iTgo2020_krishnan (maureencarey/paradigm): Reactions with no subsystem
Organism: Toxoplasma gondii ME49
3 reactions and 1 gene.

1. D-fructose-6-phosphate:D-erythrose-4-phosphate-lyase (R00761_c)
   Orthophosphate + H+ + beta-D-Fructose 6-phosphate -> H2O + Acetyl phosphate + D-Erythrose 4-phosphate  (cytosol)

2. Amino acids (AminoAcid_c)
   0.5263 L-Glutamate + 0.5002 Glycine + 0.684 L-Alanine + 0.2747 L-Lysine + 0.3194 L-Aspartate + 0.5445 L-Arginine + 0.2652 L-Glutamine + 0.7092 L-Serine + 0.095 L-Methionine + 0.06729 L-Tryptophan + 0.2276 L-Phenylalanine + 0.09781 L-Tyrosine + 0.1297 L-Cysteine + 0.5988 L-Leucine + 0.1426 L-Histidine + 0.4197 L-Proline + 0.155 L-Asparagine + 0.3902 L-Valine + 0.3327 L-Threonine + 0.1603 L-Isoleucine -> 6.6402 H2O + Aminos  (cytosol) Closed in the default model.

3. adrenodoxin:NADP+ oxidoreductase (R10159_m), EC 1.18.1.2, 1.18.1.6
   NADP+ + H+ + 2 Reduced adrenal ferredoxin <-> NADPH + 2 Oxidized adrenal ferredoxin  (mitochondria)
   Genes: TGME49_261030